Fatty acid degradation - Paracoccus sp. AK26
KEGG pathway paak00071
Organism: Paracoccus sp. AK26 (Prokaryotes > Bacteria > Alphaproteobacteria > Paracoccus)
The steps and any description are KEGG's general ones. This genome's genes are matched to them by orthology.
Class: Metabolism > Lipid metabolism

Reactions
* trans-Hexadec-2-enoyl-CoA <=> (S)-3-Hydroxyhexadecanoyl-CoA. (S)-3-Hydroxyhexadecanoyl-CoA <=> trans-Hexadec-2-enoyl-CoA + H2O (R04738, EC 4.2.1.17). Catalysed by 3-hydroxyacyl-CoA dehydrogenase / enoyl-CoA hydratase / 3-hydroxybutyryl-CoA epimerase: FIU66_06480.
* (S)-3-Hydroxyhexadecanoyl-CoA <=> 3-Oxopalmitoyl-CoA. (S)-3-Hydroxyhexadecanoyl-CoA + NAD+ <=> 3-Oxopalmitoyl-CoA + NADH + H+ (R04737, EC 1.1.1.35). Catalysed by 3-hydroxyacyl-CoA dehydrogenase / enoyl-CoA hydratase / 3-hydroxybutyryl-CoA epimerase: FIU66_06480; 3-hydroxyacyl-CoA dehydrogenase: FIU66_16775, FIU66_15690.
* trans-Tetradec-2-enoyl-CoA <=> (S)-3-Hydroxytetradecanoyl-CoA. (S)-3-Hydroxytetradecanoyl-CoA <=> trans-Tetradec-2-enoyl-CoA + H2O (R04740, EC 4.2.1.17). Catalysed by 3-hydroxyacyl-CoA dehydrogenase / enoyl-CoA hydratase / 3-hydroxybutyryl-CoA epimerase: FIU66_06480.
* (S)-3-Hydroxytetradecanoyl-CoA <=> 3-Oxotetradecanoyl-CoA. (S)-3-Hydroxytetradecanoyl-CoA + NAD+ <=> 3-Oxotetradecanoyl-CoA + NADH (R04739, EC 1.1.1.35). Catalysed by 3-hydroxyacyl-CoA dehydrogenase / enoyl-CoA hydratase / 3-hydroxybutyryl-CoA epimerase: FIU66_06480; 3-hydroxyacyl-CoA dehydrogenase: FIU66_16775, FIU66_15690.
* 2-trans-Dodecenoyl-CoA <=> (S)-3-Hydroxydodecanoyl-CoA. (S)-3-Hydroxydodecanoyl-CoA <=> 2-trans-Dodecenoyl-CoA + H2O (R04170, EC 4.2.1.17). Catalysed by 3-hydroxyacyl-CoA dehydrogenase / enoyl-CoA hydratase / 3-hydroxybutyryl-CoA epimerase: FIU66_06480.
* (S)-3-Hydroxydodecanoyl-CoA <=> 3-Oxododecanoyl-CoA. (S)-3-Hydroxydodecanoyl-CoA + NAD+ <=> 3-Oxododecanoyl-CoA + NADH + H+ (R04741, EC 1.1.1.35). Catalysed by 3-hydroxyacyl-CoA dehydrogenase / enoyl-CoA hydratase / 3-hydroxybutyryl-CoA epimerase: FIU66_06480; 3-hydroxyacyl-CoA dehydrogenase: FIU66_16775, FIU66_15690.
* trans-Dec-2-enoyl-CoA <=> (S)-Hydroxydecanoyl-CoA. (S)-Hydroxydecanoyl-CoA <=> trans-Dec-2-enoyl-CoA + H2O (R04744, EC 4.2.1.17). Catalysed by 3-hydroxyacyl-CoA dehydrogenase / enoyl-CoA hydratase / 3-hydroxybutyryl-CoA epimerase: FIU66_06480.
* (S)-Hydroxydecanoyl-CoA <=> 3-Oxodecanoyl-CoA. (S)-Hydroxydecanoyl-CoA + NAD+ <=> 3-Oxodecanoyl-CoA + NADH + H+ (R04743, EC 1.1.1.35). Catalysed by 3-hydroxyacyl-CoA dehydrogenase: FIU66_16775, FIU66_15690.
* trans-Oct-2-enoyl-CoA <=> (S)-3-Hydroxyoctanoyl-CoA. (S)-3-Hydroxyoctanoyl-CoA <=> trans-Oct-2-enoyl-CoA + H2O (R04746, EC 4.2.1.17). Catalysed by 3-hydroxyacyl-CoA dehydrogenase / enoyl-CoA hydratase / 3-hydroxybutyryl-CoA epimerase: FIU66_06480.
* (S)-3-Hydroxyoctanoyl-CoA <=> 3-Oxooctanoyl-CoA. (S)-3-Hydroxyoctanoyl-CoA + NAD+ <=> 3-Oxooctanoyl-CoA + NADH + H+ (R04745, EC 1.1.1.35). Catalysed by 3-hydroxyacyl-CoA dehydrogenase / enoyl-CoA hydratase / 3-hydroxybutyryl-CoA epimerase: FIU66_06480; 3-hydroxyacyl-CoA dehydrogenase: FIU66_16775, FIU66_15690.
* trans-Hex-2-enoyl-CoA <=> (S)-Hydroxyhexanoyl-CoA. (S)-Hydroxyhexanoyl-CoA <=> trans-Hex-2-enoyl-CoA + H2O (R04749, EC 4.2.1.17). Catalysed by 3-hydroxyacyl-CoA dehydrogenase / enoyl-CoA hydratase / 3-hydroxybutyryl-CoA epimerase: FIU66_06480.
* (S)-Hydroxyhexanoyl-CoA <=> 3-Oxohexanoyl-CoA. (S)-Hydroxyhexanoyl-CoA + NAD+ <=> 3-Oxohexanoyl-CoA + NADH + H+ (R04748, EC 1.1.1.35). Catalysed by 3-hydroxyacyl-CoA dehydrogenase / enoyl-CoA hydratase / 3-hydroxybutyryl-CoA epimerase: FIU66_06480; 3-hydroxyacyl-CoA dehydrogenase: FIU66_16775, FIU66_15690.
* 3-Oxohexanoyl-CoA <=> Butanoyl-CoA + Acetyl-CoA. Acetyl-CoA + Butanoyl-CoA <=> CoA + 3-Oxohexanoyl-CoA (R01177, EC 2.3.1.9). Catalysed by acetyl-CoA C-acetyltransferase: FIU66_15685, FIU66_00310, FIU66_00795, FIU66_02500, FIU66_06490.
* Crotonoyl-CoA <=> (S)-3-Hydroxybutanoyl-CoA. (S)-3-Hydroxybutanoyl-CoA <=> Crotonoyl-CoA + H2O (R03026, EC 4.2.1.17). Catalysed by 3-hydroxyacyl-CoA dehydrogenase / enoyl-CoA hydratase / 3-hydroxybutyryl-CoA epimerase: FIU66_06480.
* (S)-3-Hydroxybutanoyl-CoA <=> Acetoacetyl-CoA. (S)-3-Hydroxybutanoyl-CoA + NAD+ <=> Acetoacetyl-CoA + NADH + H+ (R01975, EC 1.1.1.35). Catalysed by 3-hydroxyacyl-CoA dehydrogenase / enoyl-CoA hydratase / 3-hydroxybutyryl-CoA epimerase: FIU66_06480; 3-hydroxyacyl-CoA dehydrogenase: FIU66_16775, FIU66_15690.
* Acetoacetyl-CoA <=> Acetyl-CoA. 2 Acetyl-CoA <=> CoA + Acetoacetyl-CoA (R00238, EC 2.3.1.9). Catalysed by acetyl-CoA C-acetyltransferase: FIU66_15685, FIU66_00310, FIU66_00795, FIU66_02500, FIU66_06490.
* Hexadecanoic acid <=> Palmitoyl-CoA. ATP + Hexadecanoic acid + CoA <=> AMP + Palmitoyl-CoA + Diphosphate (R01280, EC 6.2.1.3). Catalysed by long-chain-fatty-acid---CoA ligase: FIU66_00275.
* (S)-3-Hydroxybutanoyl-CoA <=> (R)-3-Hydroxybutanoyl-CoA (R03276, EC 5.1.2.3). Catalysed by 3-hydroxyacyl-CoA dehydrogenase / enoyl-CoA hydratase / 3-hydroxybutyryl-CoA epimerase: FIU66_06480.
* Glutaryl-CoA => Crotonoyl-CoA. Glutaryl-CoA + FAD <=> FADH2 + Crotonoyl-CoA + CO2 (R02487, EC 1.3.8.6). Catalysed by glutaryl-CoA dehydrogenase: FIU66_13985.
* Primary alcohol <=> Aldehyde. Primary alcohol + NAD+ <=> Aldehyde + NADH + H+ (R00623, EC 1.1.1.1). Catalysed by S-(hydroxymethyl)glutathione dehydrogenase / alcohol dehydrogenase: FIU66_13735.
* Aldehyde <=> Fatty acid. Aldehyde + NAD+ + H2O <=> Fatty acid + NADH + H+ (R00631, EC 1.2.1.3). Catalysed by aldehyde dehydrogenase (NAD+): FIU66_01540, FIU66_02895.
* Fatty acid => omega-Hydroxy fatty acid. Fatty acid + Oxygen + 2 Reduced rubredoxin + 2 H+ <=> omega-Hydroxy fatty acid + 2 Oxidized rubredoxin + H2O (R01347, EC 1.14.15.3). Catalysed by alkane 1-monooxygenase: FIU66_12550.
* Oxidized rubredoxin => Reduced rubredoxin. 2 Reduced rubredoxin + NAD+ + H+ <=> 2 Oxidized rubredoxin + NADH (R02000, EC 1.18.1.3). Catalysed by 3-phenylpropionate/trans-cinnamate dioxygenase ferredoxin reductase component: FIU66_02775.
* Reduced rubredoxin + Alkane => Primary alcohol + Oxidized rubredoxin. Alkane + 2 Reduced rubredoxin + Oxygen + 2 H+ <=> 2 Oxidized rubredoxin + Primary alcohol + H2O (R02281, EC 1.14.15.3). Catalysed by alkane 1-monooxygenase: FIU66_12550.

Modules complete in this genome
* beta-Oxidation, acyl-CoA synthesis (M00086)
